# DNA replication - Mycobacterium tuberculosis variant africanum
KEGG pathway maf03030
Organism: Mycobacterium tuberculosis variant africanum (Prokaryotes > Bacteria > Actinomycetota > Mycobacterium)
The steps and any description are KEGG's general ones. This genome's genes are matched to them by orthology.
Class: Genetic Information Processing > Replication and repair

[Genes]
  MAF_22020: conserved hypothetical protein [K02342; EC 2.7.7.7]
  dnaQ (MAF_37200): putative DNA polymerase III (epsilon subunit) DnaQ [K02342; EC 2.7.7.7]
  dnaE1 (MAF_15740): putative DNA polymerase III (alpha chain) DNAE1 (DNA nucleotidyltransferase) [K02337; EC 2.7.7.7]
  dnaZX (MAF_37300): DNA polymerase III (subunit gamma/tau) DnaZ/X [K02343; EC 2.7.7.7]
  MAF_36510: putative DNA POLYMERASE [K02341; EC 2.7.7.7]
  MAF_24280: conserved hypothetical protein [K02340; EC 2.7.7.7]
  dnaN (MAF_00020): DNA polymerase III (beta chain) [K02338; EC 2.7.7.7]
  dnaB (MAF_00580): putative replicative DNA helicase DnaB [K02314; EC 5.6.2.3]
  dnaG (MAF_23560): putative DNA primase DNAG [K02316; EC 2.7.7.101]
  ssb (MAF_00540): putative single-strand binding protein Ssb (helix-destabilizing protein) [K03111]
  MAF_24950: conserved hypothetical protein [K03111]
  MAF_22400: conserved hypothetical protein [K22316; EC 3.1.26.4, 3.1.3.73]
  rnhB (MAF_29060): putative ribonuclease HII protein RNHB (RNAse HII) [K03470; EC 3.1.26.4]
  polA (MAF_16410): putative DNA polymerase I POLA [K02335; EC 2.7.7.7]
  ligA (MAF_30200): putative DNA ligase [NAD dependent] LIGA (polydeoxyribonucleotide synthase [NAD+]) [K01972; EC 6.5.1.2]
